One subsystem of bin58.mdl (vicru93/Community-scale-metabolic-modelling-in-AD), a genome-scale metabolic model of an organism or community that the file does not name: 8 reactions and 14 genes.
The model file names no subsystems; reactions are grouped by the subsystem or pathway that their identifiers have in BiGG, VMH, KEGG or MetaCyc, so a group may be only a fragment of its pathway.

- ATP + Ala-Ala + UDP-N-acetylmuramoyl-L-alanyl-gamma-D-glutamyl-L-lysine => ADP + Phosphate + H+ + UDPMurAc(oyl-L-Ala-D-gamma-Glu-L-Lys-D-Ala-D-Ala) in the cytosol. UDP-N-acetylmuramoyl-L-alanyl-D-glutamyl-L-lysine:alanyl-D-alanine (EC 6.3.2.10), encoded by bin58.fa_assembly.RAST.CDS.74 and bin58.fa_assembly.RAST.CDS.74_mRNA.
- Undecaprenylphosphate + UDPMurAc(oyl-L-Ala-D-gamma-Glu-L-Lys-D-Ala-D-Ala) <=> UMP + MurAc(oyl-L-Ala-D-gamma-Glu-L-Lys-D-Ala-D-Ala)-diphospho- undecaprenol in the cytosol. UDPMurAc(oyl-L-Ala-D-gamma-Glu-L-Lys-D-Ala-D-Ala):undecaprenyl-phosphate phospho-N-acetylmuramoyl-pentapeptide-transferase (EC 2.7.8.13), encoded by bin58.fa_assembly.RAST.CDS.73 and bin58.fa_assembly.RAST.CDS.73_mRNA.
- Undecaprenylphosphate + UDP-N-acetylmuramoyl-L-alanyl-D-glutamyl-6-carboxy-L-lysyl-D-alanyl- D-alanine <=> UMP + Undecaprenyl-diphospho-N-acetylmuramoyl-L-alanyl-D-glutamyl-meso-2-6-diaminopimeloyl-D-alanyl-D-alanine in the cytosol. UDP-N-acetylmuramoyl-L-alanyl-gamma-D-glutamyl-meso-2,6-diaminopimeloyl-D-alanyl-D-alanine:undecaprenyl-phosphate phospho-N-acetylmuramoyl-pentapeptide-transferase (EC 2.7.8.13), encoded by bin58.fa_assembly.RAST.CDS.73 and bin58.fa_assembly.RAST.CDS.73_mRNA.
- UDP-N-acetylglucosamine + Undecaprenyl-diphospho-N-acetylmuramoyl-L-alanyl-D-glutamyl-meso-2-6-diaminopimeloyl-D-alanyl-D-alanine <=> UDP + Undecaprenyl-diphospho-N-acetylmuramoyl--N-acetylglucosamine-L-ala-D-glu-meso-2-6-diaminopimeloyl-D-ala-D-ala in the cytosol. UDP-N-acetyl-D-glucosamine:undecaprenyl-diphospho-N-acetylmuramoyl-L-alanyl-gamma-D-glutamyl-meso-2,6-diaminopimeloyl-D-alanyl-D-alanine 4-beta-N-acetylglucosaminlytransferase (EC 2.4.1.227), encoded by bin58.fa_assembly.RAST.CDS.70_mRNA and bin58.fa_assembly.RAST.CDS.70.
- ATP + NH3 + Undecaprenyl-diphospho-N-acetylmuramoyl--N-acetylglucosamine-L-ala-D-glu-meso-2-6-diaminopimeloyl-D-ala-D-ala => ADP + Phosphate + H+ + Undecaprenyl-diphospho-N-acetylmuramoyl-(N-acetylglucosamine)-L-alanyl-D-glutaminyl-meso-2,6-diaminopimeloyl-D-alanyl-D-alanine in the cytosol. Undecaprenyl-diphospho-N-acetylmuramoyl-(N-acetylglucosamine)- (EC 6.3.1.2), encoded by bin58.fa_assembly.RAST.CDS.759 and bin58.fa_assembly.RAST.CDS.397_mRNA and bin58.fa_assembly.RAST.CDS.397 and bin58.fa_assembly.RAST.CDS.1272_mRNA and bin58.fa_assembly.RAST.CDS.759_mRNA and bin58.fa_assembly.RAST.CDS.1272.
- UDP-N-acetylglucosamine + MurAc(oyl-L-Ala-D-gamma-Glu-L-Lys-D-Ala-D-Ala)-diphospho- undecaprenol <=> UDP + Undecaprenyl-diphospho-N-acetylmuramoyl-(N-acetylglucosamine)-L-alanyl-gamma-D-glutamyl-L-lysyl-D-alanyl-D-alanine in the cytosol. UDP-N-acetyl-D-glucosamine:N-acetyl-alpha-D-muramyl(oyl-L-Ala-gamma-D-Glu-L-Lys-D-Ala-D-Ala)-diphosphoundecaprenol 4-beta-N-acetylglucosaminlytransferase (EC 2.4.1.227), encoded by bin58.fa_assembly.RAST.CDS.70_mRNA and bin58.fa_assembly.RAST.CDS.70.
- ATP + NH3 + Undecaprenyl-diphospho-N-acetylmuramoyl-(N-acetylglucosamine)-L-alanyl-gamma-D-glutamyl-L-lysyl-D-alanyl-D-alanine => ADP + Phosphate + H+ + Undecaprenyl-diphospho-N-acetylmuramoyl-(N-acetylglucosamine)-L-alanyl-D-isoglutaminyl-L-lysyl-D-alanyl-D-alanine in the cytosol. Undecaprenyl-diphospho-N-acetylmuramoyl-(N-acetylglucosamine)-L-alanyl-gamma-D-glutamyl-L-lysyl-D-alanyl-D-alanine:ammonia ligase (ADP-forming) (EC 6.3.5.-), encoded by bin58.fa_assembly.RAST.CDS.759 and bin58.fa_assembly.RAST.CDS.397_mRNA and bin58.fa_assembly.RAST.CDS.397 and bin58.fa_assembly.RAST.CDS.1272_mRNA and bin58.fa_assembly.RAST.CDS.759_mRNA and bin58.fa_assembly.RAST.CDS.1272.
- H2O + Bactoprenyl diphosphate => Phosphate + 2 H+ + Undecaprenylphosphate in the cytosol. Undecaprenyl-diphosphate phosphohydrolase (EC 3.6.1.27), encoded by bin58.fa_assembly.RAST.CDS.1099 and bin58.fa_assembly.RAST.CDS.1099_mRNA.

Subsystem: Peptidoglycan biosynthesis